Bile acid metabolism in Lactobacillus gasseri SV 16A US
Subsystem of AGORA2 Lactobacillus gasseri SV 16A US, a genome-scale metabolic model of Lactobacillus gasseri SV 16A US, version 2.01. It holds 9 reactions and 4 genes.
Reactions are grouped by the subsystem they have in other AGORA2 strains.

1. 7alpha,12alpha-dihydroxy-3-oxochol-4-enoate hydro-lyase (DHOCEHL)
   7alpha,12alpha-Dihydroxy-3-oxochol-4-enoate <=> H2O + 12alpha-Hydroxy-3-oxochola-4,6-dienoate  (cytoplasm)
   Genes: WP_003655759.1

2. Glycochenodeoxycholate hydrolysis by bile salt hydrolase (EC 3.5.1.24) (GCDCHOLBHSe)
   glycochenodeoxycholate + H2O => chenodeoxycholate + Glycine + H+  (extracellular)
   Genes: 575604.3.1499.peg or 575604.3.391.peg

3. Glycocholate hydrolysis by bile salt hydrolase (EC 3.5.1.24) (GCHOLBHSe)
   glycocholate + H2O => Cholate + Glycine + H+  (extracellular)
   Genes: 575604.3.1499.peg or 575604.3.391.peg

4. Glycodeoxycholate hydrolysis by bile salt hydrolase (EC 3.5.1.24) (GDCABSHe)
   Glycodeoxycholic Acid + H2O => deoxycholic acid + Glycine + H+  (extracellular)
   Genes: HMPREF5175_RS05160

5. Glycolithocholate hydrolysis by bile salt hydrolase (EC 3.5.1.24) (GLCABSHe)
   glycolithocholate + H2O => lithocholate + Glycine  (extracellular)

6. Taurochenodeoxycholate hydrolysis by bile salt hydrolase (EC 3.5.1.24, EC 3.5.1.74) (TCDCHOLBHSe)
   H2O + taurochenodeoxycholate => chenodeoxycholate + H+ + Taurine  (extracellular)
   Genes: 575604.3.1499.peg or 575604.3.391.peg

7. Taurocholate hydrolysis by bile salt hydrolase (EC 3.5.1.24) (TCHOLBHSe)
   H2O + taurocholate => Cholate + H+ + Taurine  (extracellular)
   Genes: 575604.3.1499.peg or 575604.3.391.peg

8. Taurodeoxycholate hydrolysis by bile salt hydrolase (EC 3.5.1.24) (TDCABSHe)
   H2O + Taurodeoxycholic acid => deoxycholic acid + Taurine  (extracellular)
   Genes: HMPREF5175_RS05160

9. Taurolithocholate hydrolysis by bile salt hydrolase (EC 3.5.1.24) (TLCABSHe)
   taurolithocholate + H2O => lithocholate + Taurine  (extracellular)

Genes: WP_003655759.1, 575604.3.1499.peg, 575604.3.391.peg, HMPREF5175_RS05160